Pathway: Bacterial chemotaxis - Pseudomonas aeruginosa NCGM2.S1
KEGG pathway pnc02030
Organism: Pseudomonas aeruginosa NCGM2.S1 (Prokaryotes > Bacteria > other Gammaproteobacteria > Pseudomonas)
Derived from the reference map by orthology, which does not show that the pathway is active here.
Class: Cellular Processes > Cell motility

Interactions and regulation (reference wiring, genes placed by orthology):
Key: -> activation, -| inhibition, => induced expression, =| repressed expression, --- binding, -+- dissociation, ..> indirect effect, -/- lost interaction, ... state change.
cheA -> cheY; cheB; NCGM2_4480 [cheV] (phosphorylation)
cheB -> ctpL group (ctpL, pctB, pctA, pctC, ctpH, NCGM2_0184 [mcp], NCGM2_0188 [mcp], NCGM2_0438 [mcp], NCGM2_0609 [mcp], NCGM2_0956 [mcp], NCGM2_1079 [mcp], NCGM2_1317 [mcp], NCGM2_2133 [mcp], NCGM2_2305 [mcp], NCGM2_2499 [mcp], NCGM2_2538 [mcp], NCGM2_2851 [mcp], NCGM2_3585 [mcp], NCGM2_3668 [mcp], NCGM2_3671 [mcp], NCGM2_4030 [mcp]); aer (demethylation, inhibition)
aer -> the complex of cheW/NCGM2_2348 [cheW] + cheA
ctpL group -> the complex of cheW/NCGM2_2348 [cheW] + cheA
cheY ..> the complex of fliN + fliM + fliG
the complex of fliN + fliM + fliG ..> the complex of motA/motC + motB/motD
cheD -> ctpL group; aer
cheR -> ctpL group; aer (methylation, inhibition)
cheZ -| cheY (dephosphorylation)
fliN -| cheY (dephosphorylation)
D-Ribose -> rbsB
Dipeptide -> NCGM2_1098 [dppA] group (NCGM2_1098 [dppA], NCGM2_1101 [dppA], NCGM2_1104 [dppA], NCGM2_1105 [dppA], NCGM2_6082 [dppA])

Genes:
NCGM2_0184: putative chemotaxis transducer [K03406]
NCGM2_0188: putative chemotaxis transducer [K03406]
NCGM2_0438: putative chemotaxis transducer [K03406]
NCGM2_0609: putative methyl-accepting chemotaxis protein [K03406]
ctpL (NCGM2_0684): putative chemotaxis transducer [K03406]
NCGM2_0956: putative chemotaxis transducer [K03406]
NCGM2_1079: putative chemotaxis transducer [K03406]
pctB (NCGM2_1296): chemotactic transducer [K03406]
pctA (NCGM2_1297): chemotactic transducer [K03406]
pctC (NCGM2_1300): chemotactic transducer [K03406]
NCGM2_1317: putative chemotaxis transducer [K03406]
NCGM2_2133: putative methyl-accepting chemotaxis transducer [K03406]
NCGM2_2305: putative chemotaxis transducer [K03406]
NCGM2_2499: putative methyl-accepting chemotaxis transducer [K03406]
NCGM2_2538: putative methyl-accepting chemotaxis transducer [K03406]
NCGM2_2851: putative chemotaxis transducer [K03406]
ctpH (NCGM2_3571): putative chemotaxis transducer [K03406]
NCGM2_3585: putative methyl-accepting chemotaxis transducer [K03406]
NCGM2_3668: putative chemotaxis transducer [K03406]
NCGM2_3671: putative chemotaxis transducer [K03406]
NCGM2_4030: putative chemotaxis transducer [K03406]
aer (NCGM2_2450): aerotaxis receptor [K03776]
rbsB (NCGM2_2864): binding protein component precursor of ABC ribose transporter [K10439]
NCGM2_1098: putative binding protein component of ABC dipeptid [K12368]
NCGM2_1101: putative binding protein component of ABC transporter [K12368]
NCGM2_1104: putative binding protein component of ABC transporter [K12368]
NCGM2_1105: putative binding protein component of ABC transporter [K12368]
NCGM2_6082: putative binding protein component of ABC dipeptide transporter [K12368]
cheA (NCGM2_0186): putative two-component sensor [K03407; EC 2.7.13.3]
cheA (NCGM2_2343): putative two-component sensor [K03407; EC 2.7.13.3]
cheW (NCGM2_0185): putative purine-binding chemotaxis protein [K03408]
NCGM2_2348: CheW domain-containing protein [K03408]
cheW (NCGM2_2349): putative purine-binding chemotaxis protein [K03408]
cheY (NCGM2_0187): putative two-component response regulator [K03413]
cheY (NCGM2_2340): two-component response regulator [K03413]
cheZ (NCGM2_2341): chemotaxis protein [K03414]
cheB (NCGM2_0181): chemotaxis-specific methylesterase [K03412; EC 3.1.1.61, 3.5.1.44]
cheB (NCGM2_2344): chemotaxis-specific methylesterase [K03412; EC 3.1.1.61, 3.5.1.44]
NCGM2_4480: putative chemotaxis protein [K03415]
cheD (NCGM2_0182): hypothetical protein [K03411; EC 3.5.1.44]
cheR (NCGM2_0183): putative chemotaxis protein methyltransferase [K00575; EC 2.1.1.80]
cheR (NCGM2_4479): putative chemotaxis protein methyltransferase [K00575; EC 2.1.1.80]
fliG (NCGM2_1969): flagellar motor switch protein G [K02410]
fliM (NCGM2_2327): flagellar motor switch protein [K02416]
fliN (NCGM2_2328): flagellar motor switch protein [K02417]
motA (NCGM2_0566): flagellar motor protein [K02556]
motC (NCGM2_2345): flagellar motor protein [K02556]
motB (NCGM2_0567): flagellar motor protein [K02557]
motD (NCGM2_2346): flagellar motor protein [K02557]
